Pyrimidine catabolism in Klebsiella pneumoniae subsp pneumoniae KPNIH16
Subsystem of AGORA2 Klebsiella pneumoniae subsp pneumoniae KPNIH16, a genome-scale metabolic model of Klebsiella pneumoniae subsp pneumoniae KPNIH16, version 2.01. It holds 18 reactions and 26 genes.
Reactions are grouped by the subsystem they have in other AGORA2 strains.

1. ATP:2-deoxy-5-hydroxymethylcytidine-5-diphosphate phosphotransferase (2DOHMC5DPT)
   2-Deoxy-5-hydroxymethylcytidine-5-diphosphate + ATP <-> 2-Deoxy-5-hydroxymethylcytidine-5-triphosphate + ADP  (cytoplasm)
   Genes: WP_004144312.1

2. Cytosine Deaminase (CSND), EC 3.5.4.1
   cytosine + H2O + H+ -> Ammonium + uracil  (cytoplasm)
   Genes: KPNIH16_RS17630 or WP_002920241.1 or KPNIH16_RS11495 or WP_002894156.1 or KPNIH16_RS21435

3. Pyrimidine-Nucleoside Phosphorylase (Uracil) (PYNP2r), EC 2.4.2.2, 2.4.2.3
   phosphate + Uridine <-> alpha-D-Ribose 1-phosphate + uracil  (cytoplasm)
   Genes: WP_002883419.1 or KPNIH16_RS05940

4. dCTP aminohydrolase (dUMP-forming) (DCTPAH)
   dCTP + 2 H2O -> dUMP + Ammonium + Diphosphate  (cytoplasm)
   Genes: KPNIH16_RS27200 or WP_002912869.1

5. 5-Nucleotidase (dUMP) (NTD1), EC 3.1.3.5, 3.1.3.89
   dUMP + H2O -> Deoxyuridine + phosphate  (cytoplasm)
   Genes: KPNIH16_RS23890 or KPNIH16_RS09390 or KPNIH16_RS19520

6. Dihydropyrimidinase (5, 6-Dihydrouracil) (DHPM1), EC 3.5.2.2
   5,6-dihydrouracil + H2O -> N-carbamoyl-beta-alaninate + H+  (cytoplasm)
   Genes: KPNIH16_RS13840 or KPNIH16_RS00350 or KPNIH16_RS27020 or KPNIH16_RS03035

7. B-Ureidopropionase (UPPN), EC 3.5.1.6
   N-carbamoyl-beta-alaninate + H2O + 2 H+ -> beta-alanine + CO2 + Ammonium  (cytoplasm)
   Genes: KPNIH16_RS13750

8. Dihydropyrimidinase (Dihydrothymine) (DHPM2), EC 3.5.2.2
   5,6-dihydrothymine + H2O -> 3-Ureidoisobutyrate + H+  (cytoplasm)
   Genes: KPNIH16_RS03035 or KPNIH16_RS27020 or KPNIH16_RS00350 or KPNIH16_RS13840

9. Beta-Ureidopropionase (D-3-Amino-Isobutanoate Forming) (BUP2)
   3-Ureidoisobutyrate + H2O + 2 H+ -> D-3-Amino-isobutanoate + CO2 + Ammonium  (cytoplasm)
   Genes: KPNIH16_RS13750

10. DUTP Diphosphatase (DUTPDP), EC 3.6.1.-, 3.6.1.23, 3.6.1.9
   dUTP + H2O -> dUMP + H+ + Diphosphate  (cytoplasm)
   Genes: WP_004145270.1 or KPNIH16_RS06500 or WP_004144532.1 or KPNIH16_RS24815 or WP_004141974.1

11. 5-Methylcytosine aminohydrolase (MCSNAH1r), EC 3.5.4.1
   5-Methylcytosine + H2O + H+ -> Ammonium + Thymine  (cytoplasm)
   Genes: KPNIH16_RS17630 or WP_002920241.1 or KPNIH16_RS11495 or KPNIH16_RS21435 or WP_002894156.1

12. Thymidine Phosphorylase (TMDPP), EC 2.4.2.2, 2.4.2.4
   phosphate + Thymidine <-> 2-Deoxy-D-ribose 1-phosphate + Thymine  (cytoplasm)
   Genes: KPNIH16_RS20430 or WP_002887787.1

13. 5-Nucleotidase (UMP) (NTD2), EC 3.1.3.5
   H2O + UMP -> phosphate + Uridine  (cytoplasm)
   Genes: KPNIH16_RS23890 or KPNIH16_RS09390

14. 5-Nucleotidase (dCMP) (NTD3), EC 3.1.3.5, 3.1.3.89
   dCMP + H2O -> Deoxycytidine + phosphate  (cytoplasm)
   Genes: KPNIH16_RS09390 or KPNIH16_RS23890

15. Deoxycytidine Deaminase (DCYTD), EC 3.5.4.5
   Deoxycytidine + H2O + H+ -> Deoxyuridine + Ammonium  (cytoplasm)
   Genes: WP_002912869.1 or KPNIH16_RS27200 or KPNIH16_RS24005

16. 5-Nucleotidase (CMP) (NTD4), EC 3.1.3.5, 3.1.3.91
   CMP + H2O -> Cytidine + phosphate  (cytoplasm)
   Genes: KPNIH16_RS09390 or KPNIH16_RS23890

17. Cytidine Deaminase (CYTD), EC 3.5.4.5
   Cytidine + H2O + H+ -> Ammonium + Uridine  (cytoplasm)
   Genes: KPNIH16_RS27200 or WP_002912869.1 or KPNIH16_RS24005

18. 5-Nucleotidase (dTMP) (NTD5), EC 3.1.3.35, 3.1.3.5, 3.1.3.89
   dTMP + H2O -> phosphate + Thymidine  (cytoplasm)
   Genes: KPNIH16_RS09390 or KPNIH16_RS23890